Pathway: Biosynthesis of nucleotide sugars - Sulfurovum lithotrophicum
KEGG pathway slh01250
Organism: Sulfurovum lithotrophicum (Prokaryotes > Bacteria > Campylobacterota > Sulfurovum)
Genes are placed on KEGG's reference pathway by orthology. The organism may not use every step.
Class: Pathway map

[UDP-MurNAc biosynthesis, Fru-6P => UDP-MurNAc (module M00995, complete in this genome)]
1) D-Fructose 6-phosphate => D-Glucosamine 6-phosphate. L-Glutamine + D-Fructose 6-phosphate <=> L-Glutamate + D-Glucosamine 6-phosphate (R00768, EC 2.6.1.16). Catalysed by glutamine---fructose-6-phosphate transaminase (isomerizing): YH65_08465.
2) D-Glucosamine 6-phosphate => alpha-D-Glucosamine 1-phosphate. alpha-D-Glucosamine 1-phosphate <=> D-Glucosamine 6-phosphate (R02060, EC 5.4.2.10). Catalysed by phosphoglucosamine mutase: glmM (YH65_10345).
3) alpha-D-Glucosamine 1-phosphate => N-Acetyl-alpha-D-glucosamine 1-phosphate. Acetyl-CoA + alpha-D-Glucosamine 1-phosphate <=> CoA + N-Acetyl-alpha-D-glucosamine 1-phosphate (R05332, EC 2.3.1.157). Catalysed by bifunctional UDP-N-acetylglucosamine pyrophosphorylase / glucosamine-1-phosphate N-acetyltransferase: glmU (YH65_02900).
4) N-Acetyl-alpha-D-glucosamine 1-phosphate => UDP-N-acetyl-alpha-D-glucosamine. UTP + N-Acetyl-alpha-D-glucosamine 1-phosphate <=> Diphosphate + UDP-N-acetyl-alpha-D-glucosamine (R00416, EC 2.7.7.23). Catalysed by bifunctional UDP-N-acetylglucosamine pyrophosphorylase / glucosamine-1-phosphate N-acetyltransferase: glmU.
5) UDP-N-acetyl-alpha-D-glucosamine => UDP-N-acetyl-3-(1-carboxyvinyl)-D-glucosamine. Phosphoenolpyruvate + UDP-N-acetyl-alpha-D-glucosamine <=> UDP-N-acetyl-3-(1-carboxyvinyl)-D-glucosamine + Orthophosphate (R00660, EC 2.5.1.7). Catalysed by UDP-N-acetylglucosamine 1-carboxyvinyltransferase: YH65_05765.
6) UDP-N-acetyl-3-(1-carboxyvinyl)-D-glucosamine => UDP-N-acetylmuramate. UDP-N-acetylmuramate + NAD+ <=> UDP-N-acetyl-3-(1-carboxyvinyl)-D-glucosamine + NADH + H+ (R03191, EC 1.3.1.98). Catalysed by UDP-N-acetylmuramate dehydrogenase: murB (YH65_10270). Alternatively: UDP-N-acetylmuramate + NADP+ <=> UDP-N-acetyl-3-(1-carboxyvinyl)-D-glucosamine + NADPH + H+ (R03192, EC 1.3.1.98). Catalysed by UDP-N-acetylmuramate dehydrogenase: murB.

[ADP-LDmanHep biosynthesis, sedoheptulose-7P => ADP-LDmanHep (module M00064, complete in this genome)]
1) Sedoheptulose 7-phosphate <=> D-glycero-beta-D-manno-Heptose 7-phosphate (R05645, EC 5.3.1.28). Catalysed by D-sedoheptulose 7-phosphate isomerase: YH65_02265.
2) D-glycero-beta-D-manno-Heptose 7-phosphate => D-glycero-beta-D-manno-Heptose 1,7-bisphosphate. ATP + D-glycero-beta-D-manno-Heptose 7-phosphate <=> ADP + D-glycero-beta-D-manno-Heptose 1,7-bisphosphate (R05646, EC 2.7.1.167). Catalysed by D-beta-D-heptose 7-phosphate kinase / D-beta-D-heptose 1-phosphate adenosyltransferase: YH65_02275.
3) D-glycero-beta-D-manno-Heptose 1,7-bisphosphate => D-glycero-beta-D-manno-Heptose 1-phosphate. D-glycero-beta-D-manno-Heptose 1,7-bisphosphate + H2O <=> D-glycero-beta-D-manno-Heptose 1-phosphate + Orthophosphate (R05647, EC 3.1.3.82). Catalysed by D-glycero-D-manno-heptose 1,7-bisphosphate phosphatase: YH65_02285.
4) D-glycero-beta-D-manno-Heptose 1-phosphate => ADP-D-glycero-beta-D-manno-heptose. ATP + D-glycero-beta-D-manno-Heptose 1-phosphate <=> Diphosphate + ADP-D-glycero-beta-D-manno-heptose (R05644, EC 2.7.7.70). Catalysed by D-beta-D-heptose 7-phosphate kinase / D-beta-D-heptose 1-phosphate adenosyltransferase: YH65_02275.
5) ADP-D-glycero-beta-D-manno-heptose <=> ADP-L-glycero-beta-D-manno-heptose (R05176, EC 5.1.3.20). Catalysed by ADP-L-glycero-D-manno-heptose 6-epimerase: YH65_02280.

[CMP-KDO biosynthesis, ribulose-5P => CMP-KDO (module M00063, complete in this genome)]
1) D-Ribulose 5-phosphate => D-Arabinose 5-phosphate. D-Arabinose 5-phosphate <=> D-Ribulose 5-phosphate (R01530, EC 5.3.1.13). Catalysed by arabinose-5-phosphate isomerase: YH65_10845.
2) D-Arabinose 5-phosphate => 3-Deoxy-D-manno-octulosonate 8-phosphate. 3-Deoxy-D-manno-octulosonate 8-phosphate + Orthophosphate <=> Phosphoenolpyruvate + D-Arabinose 5-phosphate + H2O (R03254, EC 2.5.1.55). Catalysed by 2-dehydro-3-deoxyphosphooctonate aldolase (KDO 8-P synthase): YH65_02470.
3) 3-Deoxy-D-manno-octulosonate 8-phosphate => 3-Deoxy-D-manno-octulosonate. 3-Deoxy-D-manno-octulosonate 8-phosphate + H2O <=> 3-Deoxy-D-manno-octulosonate + Orthophosphate (R03350, EC 3.1.3.45). Catalysed by 3-deoxy-D-manno-octulosonate 8-phosphate phosphatase (KDO 8-P phosphatase): YH65_04685.
4) 3-Deoxy-D-manno-octulosonate => CMP-3-deoxy-D-manno-octulosonate. CTP + 3-Deoxy-D-manno-octulosonate <=> Diphosphate + CMP-3-deoxy-D-manno-octulosonate (R03351, EC 2.7.7.38). Catalysed by 3-deoxy-manno-octulosonate cytidylyltransferase (CMP-KDO synthetase): YH65_03610.

[dTDP-L-Rha biosynthesis, Glc-1P => dTDP-L-Rha (module M00793, complete in this genome)]
1) D-Glucose 1-phosphate => dTDP-glucose. dTTP + D-Glucose 1-phosphate <=> Diphosphate + dTDP-glucose (R02328, EC 2.7.7.24). Catalysed by glucose-1-phosphate thymidylyltransferase: YH65_01475.
2) dTDP-glucose => dTDP-4-oxo-6-deoxy-D-glucose. dTDP-glucose <=> dTDP-4-oxo-6-deoxy-D-glucose + H2O (R06513, EC 4.2.1.46). Catalysed by dTDP-glucose 4,6-dehydratase: YH65_01490.
3) dTDP-4-oxo-6-deoxy-D-glucose <=> dTDP-4-dehydro-beta-L-rhamnose (R06514, EC 5.1.3.13). Catalysed by dTDP-4-dehydrorhamnose 3,5-epimerase: YH65_01480.
4) dTDP-4-dehydro-beta-L-rhamnose => dTDP-L-rhamnose. dTDP-L-rhamnose + NADP+ <=> dTDP-4-dehydro-beta-L-rhamnose + NADPH + H+ (R02777, EC 1.1.1.133). Catalysed by dTDP-4-dehydrorhamnose reductase: YH65_01485.

[GDP-L-Fuc biosynthesis, GDP-Man => GDP-L-Fuc (module M01016, complete in this genome)]
1) GDP-mannose => GDP-4-dehydro-6-deoxy-D-mannose. GDP-mannose <=> GDP-4-dehydro-6-deoxy-D-mannose + H2O (R00888, EC 4.2.1.47). Catalysed by GDPmannose 4,6-dehydratase: YH65_02380, YH65_07120.
2) GDP-4-dehydro-6-deoxy-D-mannose => GDP-L-fucose. GDP-L-fucose + NADP+ <=> GDP-4-dehydro-6-deoxy-D-mannose + NADPH + H+ (R05692, EC 1.1.1.271). Catalysed by GDP-L-fucose synthase: YH65_02375, YH65_07115.

[GDP-D-Rha4N biosynthesis, Fru-6P => GDP-D-Rha4N (module M01006, partly present)]
1) D-Fructose 6-phosphate <=> D-Mannose 6-phosphate. Reaction R00772. No gene is listed for this step.
2) D-Mannose 6-phosphate <=> D-Mannose 1-phosphate (R01818, EC 5.4.2.8). Catalysed by phosphomannomutase / phosphoglucomutase: YH65_02400.
3) D-Mannose 1-phosphate => GDP-mannose. GTP + D-Mannose 1-phosphate <=> Diphosphate + GDP-mannose (R00885, EC 2.7.7.13). Catalysed by mannose-1-phosphate guanylyltransferase: YH65_02385, YH65_07125.
4) GDP-mannose => GDP-4-dehydro-6-deoxy-D-mannose. Reaction R00888 (YH65_02380, YH65_07120), as in step 1 of module M01016.
5) GDP-4-dehydro-6-deoxy-D-mannose => GDP-4-amino-4,6-dideoxy-alpha-D-mannose. Reaction R10460. No gene is listed for this step.

[UDP-MurNAc biosynthesis, anhMurNAc => UDP-MurNAc (module M00996, partly present)]
1) 1,6-Anhydro-N-acetyl-beta-muramate => N-Acetylmuramic acid 6-phosphate. ATP + 1,6-Anhydro-N-acetyl-beta-muramate + H2O <=> ADP + N-Acetylmuramic acid 6-phosphate (R12755, EC 2.7.1.170). Catalysed by anhydro-N-acetylmuramic acid kinase: YH65_04620.
2) N-Acetylmuramic acid 6-phosphate => N-Acetylmuramate. Reaction R11785. No gene is listed for this step.
3) N-Acetylmuramate => N-Acetylmuramic acid alpha-1-phosphate. N-Acetylmuramate + ATP <=> N-Acetylmuramic acid alpha-1-phosphate + ADP (R11024, EC 2.7.1.221). Catalysed by N-acetylmuramate 1-kinase: YH65_04625.
4) N-Acetylmuramic acid alpha-1-phosphate => UDP-N-acetylmuramate. N-Acetylmuramic acid alpha-1-phosphate + UTP <=> UDP-N-acetylmuramate + Diphosphate (R11025, EC 2.7.7.99). Catalysed by N-acetyl-alpha-D-muramate 1-phosphate uridylyltransferase: YH65_04630.

[UDP-Glc biosynthesis, Glc => UDP-Glc (module M00549, partly present)]
1) alpha-D-Glucose => alpha-D-Glucose 6-phosphate. Reaction R01786 or R02189. No gene is listed for this step.
2) alpha-D-Glucose 6-phosphate => D-Glucose 1-phosphate. D-Glucose 1-phosphate <=> alpha-D-Glucose 6-phosphate (R00959, EC 5.4.2.2). Catalysed by phosphomannomutase / phosphoglucomutase: YH65_02400.
3) D-Glucose 1-phosphate => UDP-glucose. UTP + D-Glucose 1-phosphate <=> Diphosphate + UDP-glucose (R00289, EC 2.7.7.9). Catalysed by UTP--glucose-1-phosphate uridylyltransferase: YH65_02390.

[GDP-DDmanHep biosynthesis, sedoheptulose-7P => GDP-DDmanHep (module M01028, partly present)]
1) Sedoheptulose 7-phosphate <=> D-glycero-alpha-D-manno-Heptose 7-phosphate (R09769, EC 5.3.1.28). Catalysed by D-sedoheptulose 7-phosphate isomerase: YH65_02265.
2) D-glycero-alpha-D-manno-Heptose 7-phosphate => D-glycero-alpha-D-manno-Heptose 1,7-bisphosphate. Reaction R09770. No gene is listed for this step.
3) D-glycero-alpha-D-manno-Heptose 1,7-bisphosphate => D-glycero-alpha-D-manno-Heptose 1-phosphate. D-glycero-alpha-D-manno-Heptose 1,7-bisphosphate + H2O <=> D-glycero-alpha-D-manno-Heptose 1-phosphate + Orthophosphate (R09771, EC 3.1.3.83). Catalysed by D-glycero-D-manno-heptose 1,7-bisphosphate phosphatase: YH65_02285.
4) D-glycero-alpha-D-manno-Heptose 1-phosphate => GDP-D-glycero-alpha-D-manno-heptose. Reaction R09772. No gene is listed for this step.

[UDP-BacNAc4NAc biosynthesis, UDP-GlcNAc => UDP-BacNAc4NAc (module M01010, partly present)]
1) UDP-N-acetyl-alpha-D-glucosamine => UDP-2-acetamido-4-dehydro-2,6-dideoxyglucose. UDP-N-acetyl-alpha-D-glucosamine <=> UDP-2-acetamido-4-dehydro-2,6-dideoxyglucose + H2O (R10266, EC 4.2.1.135). Catalysed by UDP-N-acetylglucosamine 4,6-dehydratase: YH65_07055.
2) UDP-2-acetamido-4-dehydro-2,6-dideoxyglucose => UDP-2-acetamido-4-amino-2,4,6-trideoxy-alpha-D-glucose. UDP-2-acetamido-4-amino-2,4,6-trideoxy-alpha-D-glucose + 2-Oxoglutarate <=> UDP-2-acetamido-4-dehydro-2,6-dideoxyglucose + L-Glutamate (R04529, EC 2.6.1.34). Catalysed by UDP-N-acetylbacillosamine transaminase: YH65_07060.
3) UDP-2-acetamido-4-amino-2,4,6-trideoxy-alpha-D-glucose => UDP-N,N'-diacetylbacillosamine. Reaction R10099. No gene is listed for this step.

[Further reactions]
UDP-glucose <=> UDP-alpha-D-galactose (R00291, EC 5.1.3.2). Catalysed by UDP-glucose 4-epimerase: YH65_02405.
alpha-D-Glucose 6-phosphate <=> D-Fructose 6-phosphate (R13199, EC 5.3.1.9). Catalysed by glucose-6-phosphate isomerase: YH65_02395.
N-Acetyl-D-glucosamine => N-Acetyl-alpha-D-glucosamine 1-phosphate. N-Acetyl-D-glucosamine + ATP <=> N-Acetyl-alpha-D-glucosamine 1-phosphate + ADP (R08968, EC 2.7.1.162, 2.7.1.-). Catalysed by N-acetylmuramate 1-kinase: YH65_04625.

[Modules complete in this genome]
CMP-KDO biosynthesis, ribulose-5P => CMP-KDO (M00063)
ADP-LDmanHep biosynthesis, sedoheptulose-7P => ADP-LDmanHep (M00064)
dTDP-L-Rha biosynthesis, Glc-1P => dTDP-L-Rha (M00793)
UDP-GlcNAc biosynthesis, prokaryotes, Fru-6P => UDP-GlcNAc (M00909)
UDP-MurNAc biosynthesis, Fru-6P => UDP-MurNAc (M00995)
GDP-L-Fuc biosynthesis, GDP-Man => GDP-L-Fuc (M01016)
